Ubiquinone and other terpenoid-quinone biosynthesis in Dehalobacter restrictus DSM 9455
Subsystem of KBase model GCF_000512895.1, a genome-scale metabolic model of Dehalobacter restrictus DSM 9455. It holds 14 reactions and 13 genes.
The model file names no subsystems; reactions are grouped by the subsystem or pathway that their identifiers have in BiGG, VMH, KEGG or MetaCyc, so a group may be only a fragment of its pathway.

reaction | equation | compartment | EC | gene rule | PMID
L-Tyrosine:2-oxoglutarate aminotransferase | 2-Oxoglutarate + L-Tyrosine <-> L-Glutamate + p-hydroxyphenylpyruvate | cytosol | 2.6.1.1, 2.6.1.5, 2.6.1.57 | (DEHRE_RS05735 and DEHRE_RS02620 and DEHRE_RS08760 and DEHRE_RS07990 and DEHRE_RS12925) or DEHRE_RS12925 or DEHRE_RS10440 | -
Chorismate hydroxymutase | Chorismate <-> Isochorismate | cytosol | 5.4.4.2, 5.4.99.6 | DEHRE_RS09215 or DEHRE_RS09215 | -
2-succinyl-5-enolpyruvyl-6-hydroxy-3-cyclohexene-1-carboxylate synthase | 2-Oxoglutarate + H+ + Isochorismate -> CO2 + 2-Succinyl-5-enolpyruvyl-6-hydroxy-3-cyclohexene-1-carboxylate | cytosol | 2.2.1.9 | DEHRE_RS09210 | -
2-succinyl-6-hydroxy-2,4-cyclohexadiene-1-carboxylate synthase | 2-Succinyl-5-enolpyruvyl-6-hydroxy-3-cyclohexene-1-carboxylate -> Pyruvate + SHCHC | cytosol | 4.2.99.20 | DEHRE_RS09205 | -
(1R,6R)-6-hydroxy-2-succinylcyclohexa-2,4-diene-1-carboxylate hydrolyase (2-succinylbenzoate-forming) | SHCHC -> H2O + Succinylbenzoate | cytosol | 4.2.1.113 | DEHRE_RS09190 | -
O-Succinylbenzoate:CoA ligase (AMP-forming) | ATP + CoA + Succinylbenzoate -> PPi + AMP + H+ + Succinylbenzoyl-CoA | cytosol | 6.2.1.26 | DEHRE_RS09195 | -
O-Succinylbenzoyl-CoA 1,4-dihydroxy-2-naphthoate-lyase | Succinylbenzoyl-CoA -> CoA + 1-4-Dihydroxy-2-naphthoate | cytosol | 4.1.3.36 | DEHRE_RS09200 | -
4-(2-carboxyphenyl)-4-oxobutanoyl-CoA dehydratase (cyclizing) | H+ + Succinylbenzoyl-CoA -> H2O + 1,4-Dihydroxy-2-naphthoyl-CoA | cytosol | 4.1.3.36 | DEHRE_RS09200 | -
all-trans-octaprenyl-diphosphate:4-hydroxybenzoate 3-octaprenyltransferase | 4-Hydroxybenzoate + Farnesylfarnesylgeraniol -> PPi + H+ + 3-Octaprenyl-4-hydroxybenzoate | cytosol | 2.5.1.-, 2.5.1.39 | - | -
3-octaprenyl-4-hydroxybenzoate carboxy-lyase | H+ + 3-Octaprenyl-4-hydroxybenzoate -> CO2 + 2-Octaprenylphenol | cytosol | 4.1.1.- | DEHRE_RS09655 | -
rxn03397_c0 | S-Adenosyl-L-methionine + 2-Octaprenyl-6-methoxy-1,4-benzoquinone -> S-Adenosyl-homocysteine + H+ + 2-Octaprenyl-3-methyl-6-methoxy-1,4-benzoquinone | cytosol | 2.1.1.201 | - | -
2-Octaprenyl-3-methyl-6-methoxy-1,4-benzoquinone ,NADPH2:oxygen oxidoreductase | NADPH + O2 + H+ + 2-Octaprenyl-3-methyl-6-methoxy-1,4-benzoquinone -> H2O + NADP + 2-Octaprenyl-3-methyl-5-hydroxy-6-methoxy-1,4-benzoquinone | cytosol | 1.14.13.- | - | -
3-demethylubiquinone-9 3-o-methyltransferase | S-Adenosyl-L-methionine + 2-Octaprenyl-3-methyl-5-hydroxy-6-methoxy-1,4-benzoquinone -> S-Adenosyl-homocysteine + H+ + Ubiquinone-8 | cytosol | 2.1.1.64 | - | -
S-adenosyl-L-methionine:3-(all-trans-octaprenyl)benzene-1,2-diol 2-O-methyltransferase | S-Adenosyl-L-methionine + 2-Octaprenyl-6-hydroxyphenol -> S-Adenosyl-homocysteine + H+ + 2-Octaprenyl-6-methoxyphenol | cytosol | 2.1.1.222 | - | -

Genes: DEHRE_RS09200, DEHRE_RS09205, DEHRE_RS05735, DEHRE_RS02620, DEHRE_RS08760, DEHRE_RS07990, DEHRE_RS12925, DEHRE_RS10440, DEHRE_RS09655, DEHRE_RS09210, DEHRE_RS09195, DEHRE_RS09215, DEHRE_RS09190